One subsystem of AGORA2 Blautia nov ERR1022435, a genome-scale metabolic model of Blautia nov ERR1022435, version 2.01: 20 reactions and 15 genes.

- (R)-2,3-Dihydroxy-3-methylpentanoate + Nicotinamide adenine dinucleotide phosphate ⇌ (R)-3-Hydroxy-3-methyl-2-oxopentanoate + proton + Nicotinamide adenine dinucleotide phosphate - reduced in the cytosol. (R)-2,3-Dihydroxy-3-methylpentanoate:NADP+ oxidoreductase (EC 1.1.1.86), encoded by ERR1022435.contigs.RAST.CDS.1662. MetaNetX MNXR83171.
- (S)-2-Aceto-2-hydroxybutanoate ⇌ (R)-3-Hydroxy-3-methyl-2-oxopentanoate in the cytosol. (S)-2-Aceto-2-hydroxybutanoate isomerase (EC 1.1.1.86, 5.4.99.3), encoded by ERR1022435.contigs.RAST.CDS.1662. MetaNetX MNXR76597.
- (R)-2,3-Dihydroxy-3-methylbutanoate → 3-methyl-2-oxobutanoate + Water in the cytosol. dihydroxy-acid dehydratase (2,3-dihydroxy-3-methylbutanoate) (EC 4.2.1.9), encoded by ERR1022435.contigs.RAST.CDS.3558. MetaNetX MNXR68691.
- 3-Carboxy-3-hydroxy-4-methylpentanoate + Coenzyme A + proton ⇌ 3-methyl-2-oxobutanoate + Acetyl-CoA + Water in the cytosol. 3-methyl-2-oxobutanoate synthase (EC 2.3.3.13, 4.1.3.12), encoded by ERR1022435.contigs.RAST.CDS.1669 or ERR1022435.contigs.RAST.CDS.1158. MetaNetX MNXR3135.
- 2-Oxoglutarate + L-valine ⇌ 3-methyl-2-oxobutanoate + L-glutamate in the cytosol. Valine Transaminase (EC 2.6.1.42, 2.6.1.6), encoded by ERR1022435.contigs.RAST.CDS.976. KEGG R01214; MetaNetX MNXR96230.
- 2-Oxoglutarate + L-isoleucine ⇌ 3-methyl-2-oxopentanoate + L-glutamate in the cytosol. Isoleucine Transaminase (EC 2.6.1.42), encoded by ERR1022435.contigs.RAST.CDS.976. Rhea 24804; KEGG R02199; MetaNetX MNXR96228.
- 3-methyl-2-oxopentanoate + Coenzyme A + Nicotinamide adenine dinucleotide → 2-methylbutanoyl-CoA(4-) + Carbon dioxide + Nicotinamide adenine dinucleotide - reduced in the cytosol. 2-oxoisovalerate dehydrogenase (acylating; 3-methyl-2-oxopentanoate) (EC 1.2.1.25), no gene assigned. MetaNetX MNXR79602.
- 2-Oxoglutarate + L-leucine ⇌ 4-methyl-2-oxopentanoate + L-glutamate in the cytosol. Leucine Transaminase (EC 2.6.1.42, 2.6.1.6, 2.6.1.67), encoded by ERR1022435.contigs.RAST.CDS.976. Rhea 18324; KEGG R01090; MetaNetX MNXR96229.
- 4-methyl-2-oxopentanoate + Coenzyme A + Nicotinamide adenine dinucleotide ⇌ Carbon dioxide + Isovaleryl-CoA + Nicotinamide adenine dinucleotide - reduced in the cytosol. 2-oxoisovalerate dehydrogenase (acylating; 4-methyl-2-oxopentaoate) (EC 1.2.1.25), no gene assigned. MetaNetX MNXR3955.
- (R)-2,3-Dihydroxy-3-methylpentanoate → 3-methyl-2-oxopentanoate + Water in the cytosol. Dihydroxy-acid dehydratase (2,3-dihydroxy-3-methylpentanoate) (EC 4.2.1.9), encoded by ERR1022435.contigs.RAST.CDS.3558. MetaNetX MNXR79704.
- 3-Carboxy-2-hydroxy-4-methylpentanoate + Nicotinamide adenine dinucleotide ⇌ 3-Carboxy-4-methyl-2-oxopentanoate + proton + Nicotinamide adenine dinucleotide - reduced in the cytosol. 3-isopropylmalate dehydrogenase (EC 1.1.1.85), encoded by ERR1022435.contigs.RAST.CDS.3557. MetaNetX MNXR3132.
- 3-Carboxy-2-hydroxy-4-methylpentanoate ⇌ 2-Isopropylmaleate + Water in the cytosol. 3-isopropylmalate dehydratase (EC 4.2.1.33), encoded by (ERR1022435.contigs.RAST.CDS.1228 or ERR1022435.contigs.RAST.CDS.1230) or (ERR1022435.contigs.RAST.CDS.1231 or ERR1022435.contigs.RAST.CDS.1229) or ((ERR1022435.contigs.RAST.CDS.1228 or ERR1022435.contigs.RAST.CDS.1230) and (ERR1022435.contigs.RAST.CDS.1231 or ERR1022435.contigs.RAST.CDS.1229)). MetaNetX MNXR3134.
- 2-Isopropylmaleate + Water ⇌ 3-Carboxy-3-hydroxy-4-methylpentanoate in the cytosol. 2-isopropylmalate hydratase (EC 4.2.1.33), encoded by (ERR1022435.contigs.RAST.CDS.1230 or ERR1022435.contigs.RAST.CDS.1228) or (ERR1022435.contigs.RAST.CDS.1231 or ERR1022435.contigs.RAST.CDS.1229) or ((ERR1022435.contigs.RAST.CDS.1230 or ERR1022435.contigs.RAST.CDS.1228) and (ERR1022435.contigs.RAST.CDS.1229 or ERR1022435.contigs.RAST.CDS.1231)). MetaNetX MNXR3133.
- (R)-2,3-Dihydroxy-3-methylbutanoate + Nicotinamide adenine dinucleotide phosphate ⇌ (S)-2-Acetolactate + proton + Nicotinamide adenine dinucleotide phosphate - reduced in the cytosol. ketol-acid reductoisomerase (2,3-dihydroxy-3-methylbutanoate) (EC 1.1.1.86), encoded by ERR1022435.contigs.RAST.CDS.1662. MetaNetX MNXR69294.
- (S)-2-Acetolactate + Thiamine diphosphate ⇌ Hydroxy ethyl Thiamin diphosphate + Pyruvate in the cytosol. 2-Acetolactate pyruvate-lyase (carboxylating) (EC 2.2.1.6), encoded by (ERR1022435.contigs.RAST.CDS.626 or ERR1022435.contigs.RAST.CDS.3559) and (ERR1022435.contigs.RAST.CDS.1661 or ERR1022435.contigs.RAST.CDS.627). MetaNetX MNXR70454.
- 2-Oxobutanoate + Hydroxy ethyl Thiamin diphosphate ⇌ (S)-2-Aceto-2-hydroxybutanoate + Thiamine diphosphate in the cytosol. (S)-2-Aceto-2-hydroxybutanoate pyruvate-lyase (carboxylating) (EC 2.2.1.6), encoded by (ERR1022435.contigs.RAST.CDS.1661 or ERR1022435.contigs.RAST.CDS.627) and (ERR1022435.contigs.RAST.CDS.3559 or ERR1022435.contigs.RAST.CDS.626). MetaNetX MNXR79679.
- proton + Pyruvate + Thiamine diphosphate → Carbon dioxide + Hydroxy ethyl Thiamin diphosphate in the cytosol. pyruvatethiamin diphosphate acetaldehydetransferase (EC 2.2.1.6), encoded by (ERR1022435.contigs.RAST.CDS.3559 or ERR1022435.contigs.RAST.CDS.626) and (ERR1022435.contigs.RAST.CDS.1661 or ERR1022435.contigs.RAST.CDS.627). MetaNetX MNXR73600.
- (S)-2-Acetolactate ⇌ 2-Oxo-3-hydroxyisovalerate in the cytosol. (S)-2-Acetolactate isomerase (EC 5.4.99.3, 1.1.1.86), encoded by ERR1022435.contigs.RAST.CDS.1662. MetaNetX MNXR74397.
- (R)-2,3-Dihydroxy-3-methylbutanoate + Nicotinamide adenine dinucleotide phosphate ⇌ 2-Oxo-3-hydroxyisovalerate + proton + Nicotinamide adenine dinucleotide phosphate - reduced in the cytosol. ketol-acid reductoisomerase (2,3-dihydroxy-3-methylbutanoate) (EC 1.1.1.86), encoded by ERR1022435.contigs.RAST.CDS.1662. MetaNetX MNXR74267.
- Coenzyme A + Nicotinamide adenine dinucleotide + Propanal → proton + Nicotinamide adenine dinucleotide - reduced + Propanoyl-CoA in the cytosol. methylmalonate-semialdehyde dehydrogenase (propanol) (EC 1.2.1.27), encoded by ERR1022435.contigs.RAST.CDS.3235. MetaNetX MNXR3606.

Genes: ERR1022435.contigs.RAST.CDS.1662, ERR1022435.contigs.RAST.CDS.1669, ERR1022435.contigs.RAST.CDS.1158, ERR1022435.contigs.RAST.CDS.1661, ERR1022435.contigs.RAST.CDS.627, ERR1022435.contigs.RAST.CDS.3559, ERR1022435.contigs.RAST.CDS.626, ERR1022435.contigs.RAST.CDS.3558, ERR1022435.contigs.RAST.CDS.976, ERR1022435.contigs.RAST.CDS.3557, ERR1022435.contigs.RAST.CDS.1228, ERR1022435.contigs.RAST.CDS.1230, ERR1022435.contigs.RAST.CDS.1231, ERR1022435.contigs.RAST.CDS.1229, ERR1022435.contigs.RAST.CDS.3235

Subsystem: Valine, leucine, and isoleucine metabolism